# Homologous recombination - Hyphomicrobium sp. 1Nfss2.1
KEGG pathway hyph03440
Organism: Hyphomicrobium sp. 1Nfss2.1 (Prokaryotes > Bacteria > Alphaproteobacteria > Hyphomicrobium)
The steps and any description are KEGG's general ones. This genome's genes are matched to them by orthology.
Only part of this genome's gene assignments is listed here.
Class: Genetic Information Processing > Replication and repair

Homologous recombination (HR) is essential for the accurate repair of DNA double-strand breaks (DSBs), potentially lethal lesions. HR takes place in the late S-G2 phase of the cell cycle and involves the generation of a single-stranded region of DNA, followed by strand invasion, formation of a Holliday junction, DNA synthesis using the intact strand as a template, branch migration and resolution. It is investigated that RecA/Rad51 family proteins play a central role. The breast cancer susceptibility protein Brca2 and the RecQ helicase BLM (Bloom syndrome mutated) are tumor suppressors that maintain genome integrity, at least in part, through HR.

Genes:
* pnp (HNF_2241): polyribonucleotide nucleotidyltransferase [K00962; EC 2.7.7.8]
* dnaE (HNF_0801): DNA polymerase III subunit alpha [K02337; EC 2.7.7.7]
* dnaN (HNF_2838): DNA polymerase III subunit beta [K02338; EC 2.7.7.7]
* dnaQ (HNF_2463): DNA polymerase III subunit epsilon [K02342; EC 2.7.7.7]
* recA (HNF_0713): recombination protein RecA [K03553]
* recO (HNF_0484): DNA repair protein RecO (recombination protein O) [K03584]
* recG (HNF_0557): ATP-dependent DNA helicase RecG [K03655; EC 5.6.2.4]
* priA (HNF_2398): primosomal protein N' (replication factor Y) (superfamily II helicase) [K04066; EC 5.6.2.4]
* HNF_2512: ATP-dependent DNA helicase PIF1 [K15255; EC 5.6.2.3]
